Cardiolipin Biosynthesis CL(13:0/i-16:0/i-17:0/i-19:0) (SMP0198180)

Organism: Homo sapiens
Category: Metabolite Pathway / Metabolic

Description
Cardiolipin (CL) is an important component of the inner mitochondrial membrane where it constitutes about 20% of the total lipid composition. It is essential for the optimal function of numerous enzymes that are involved in mitochondrial energy metabolism (Wikipedia). Cardiolipin biosynthesis occurs mainly in the mitochondria, but there also exists an alternative synthesis route for CDP-diacylglycerol that takes place in the endoplasmic reticulum. This second route may supplement this pathway. All membrane-localized enzymes are coloured dark green in the image. First, dihydroxyacetone phosphate (or glycerone phosphate) from glycolysis is used by the cytosolic enzyme glycerol-3-phosphate dehydrogenase [NAD(+)] to synthesize sn-glycerol 3-phosphate. Second, the mitochondrial outer membrane enzyme glycerol-3-phosphate acyltransferase esterifies an acyl-group to the sn-1 position of sn-glycerol 3-phosphate to form 1-acyl-sn-glycerol 3-phosphate (lysophosphatidic acid or LPA). Third, the enzyme 1-acyl-sn-glycerol-3-phosphate acyltransferase converts LPA into phosphatidic acid (PA or 1,2-diacyl-sn-glycerol 3-phosphate) by esterifying an acyl-group to the sn-2 position of the glycerol backbone. PA is then transferred to the inner mitochondrial membrane to continue cardiolipin synthesis. Fourth, magnesium-dependent phosphatidate cytidylyltransferase catalyzes the conversion of PA into CDP-diacylglycerol. Fifth, CDP-diacylglycerol--glycerol-3-phosphate 3-phosphatidyltransferase synthesizes phosphatidylglycerophosphate (PGP). Sixth, phosphatidylglycerophosphatase and protein-tyrosine phosphatase dephosphorylates PGP to form phosphatidylglycerol (PG). Last, cardiolipin synthase catalyzes the synthesis of cardiolipin by transferring a phosphatidyl group from a second CDP-diacylglycerol to PG. It requires a divalent metal cation cofactor.

Reactions among these elements
1. Dihydroxyacetone phosphate + NADH => Glycerol 3-phosphate + NAD; enzyme: Glycerol-3-phosphate dehydrogenase [NAD(+)], cytoplasmic (GPD1)

Proteins
Glycerol-3-phosphate dehydrogenase [NAD(+)], cytoplasmic (GPD1, P21695); 1-Acyl-sn-glycerol-3-phosphate acyltransferase epsilon (AGPAT5, Q9NUQ2); Phosphatidate cytidylyltransferase 2 (CDS2, O95674); CDP-diacylglycerol--glycerol-3-phosphate 3-phosphatidyltransferase, mitochondrial (PGS1, Q32NB8); Phosphatidylglycerophosphatase and protein-tyrosine phosphatase 1 (PTPMT1, Q8WUK0); Cardiolipin synthase (CRLS1, Q9UJA2); Glycerol-3-phosphate acyltransferase

Genes in the diagram
GPAM

Metabolites
CDP-DG(i-17:0/i-19:0); Coenzyme A; Cytidine monophosphate; Cytidine triphosphate; Dihydroxyacetone phosphate; Glycerol 3-phosphate; Hydrogen Ion; Isohexadecanoyl-CoA; NAD; NADH; PG(16:0/16:0); Phosphate; Pyrophosphate; Tridecanoyl-CoA; Water

References
PMID 16678169, PMID 21173190, PMID 22409430, PMID 16460752, PMID 24549054, PMID 7772607, PMID 14702039, PMID 17974005